Path2Models BMID000000142657: Cysteine and methionine metabolism
Organism: Ehrlichia ruminantium (strain Welgevonden)
7 reactions and 4 genes.
The model assigns no subsystems; reactions are grouped by the KEGG pathway of their KEGG reaction, so a group may be only a fragment of its pathway. Arrows are two-way because the pipeline did not curate directions.

- ATP + L-aspartate(1-) <=> 4-phosphonato-L-aspartic acid(2-) + ADP in the intracellular. ATP:L-aspartate 4-phosphotransferase (EC 2.7.2.4), encoded by ERWE_CDS_08160.
- H(+) + 4-phosphonato-L-aspartic acid(2-) + NADPH <=> L-aspartate 4-semialdehyde + NADP(+) + phosphate in the intracellular. L-Aspartate-4-semialdehyde:NADP+ oxidoreductase (phosphorylating) (EC 1.2.1.11), encoded by ERWE_CDS_09510.
- H2O + ATP + L-methionine zwitterion <=> diphosphate(3-) + S-adenosyl-L-methionine + phosphate in the intracellular. ATP:L-methionine S-adenosyltransferase (EC 2.5.1.6), encoded by ERWE_CDS_09520.
- 2-oxoglutarate + L-cysteate(1-) <=> 3-sulfonatopyruvate(2-) + L-glutamate in the intracellular. L-cysteate:2-oxoglutarate aminotransferase (EC 2.6.1.1), encoded by ERWE_CDS_03560.
- 2-oxoglutarate + 3-sulfino-L-alanine <=> 3-sulfinyl-pyruvate + L-glutamate in the intracellular. 3-sulfino-L-alanine:2-oxoglutarate aminotransferase (EC 2.6.1.-, 2.6.1.1), encoded by ERWE_CDS_03560.
- 2-oxoglutarate + L-cysteine zwitterion <=> 3-mercaptopyruvate + L-glutamate in the intracellular. L-Cysteine:2-oxoglutarate aminotransferase (EC 2.6.1.1, 2.6.1.3), encoded by ERWE_CDS_03560.
- 2-oxoglutarate + L-cysteine zwitterion <=> 3-mercaptopyruvate + glutamate(1-) in the intracellular. L-cysteine:2-oxoglutarate aminotransferase (EC 2.6.1.1), encoded by ERWE_CDS_03560.